# Metabolic pathways - Yersinia pseudotuberculosis ATCC 6904 (part 2 of 9)
KEGG pathway ypq01100
Organism: Yersinia pseudotuberculosis ATCC 6904 (Prokaryotes > Bacteria > Enterobacteria > Yersinia)
Genes are placed on KEGG's reference pathway by orthology. The organism may not use every step.

Citrate cycle (TCA cycle, Krebs cycle) (module M00009, complete in this genome):
7. Succinyl-CoA <=> Succinate. ATP + Succinate + CoA <=> ADP + Orthophosphate + Succinyl-CoA (R00405, EC 6.2.1.5). Catalysed by succinyl-CoA synthetase alpha subunit: sucD (DJ40_1097); succinyl-CoA synthetase beta subunit: sucC (DJ40_1098).
8. Succinate <=> Fumarate. Quinone + Succinate <=> Hydroquinone + Fumarate (R02164, EC 1.3.5.1). Catalysed by succinate dehydrogenase flavoprotein subunit: sdhA (DJ40_1102); succinate dehydrogenase iron-sulfur subunit: sdhB (DJ40_1101); succinate dehydrogenase cytochrome b subunit: sdhC (DJ40_1104); succinate dehydrogenase membrane anchor subunit: sdhD (DJ40_1103); succinate dehydrogenase flavoprotein subunit: frdA (DJ40_1994); succinate dehydrogenase iron-sulfur subunit: frdB (DJ40_1995); succinate dehydrogenase subunit C: frdC (DJ40_1996); succinate dehydrogenase subunit D: frdD (DJ40_1997).
9. Fumarate <=> (S)-Malate. (S)-Malate <=> Fumarate + H2O (R01082, EC 4.2.1.2). Catalysed by fumarate hydratase, class I: fumA (DJ40_1577); fumarate hydratase, class II: fumC (DJ40_121).
10. (S)-Malate <=> Oxaloacetate. (S)-Malate + NAD+ <=> Oxaloacetate + NADH + H+ (R00342, EC 1.1.1.37). Catalysed by malate dehydrogenase: mdh (DJ40_1944).

Valine/isoleucine biosynthesis, pyruvate => valine / 2-oxobutanoate => isoleucine (module M00019, complete in this genome):
1. Pyruvate <=> (S)-2-Acetolactate. (S)-2-Acetolactate + CO2 <=> 2 Pyruvate (R00226, EC 2.2.1.6). Catalysed by acetolactate synthase I/II/III large subunit: ilvB (DJ40_1695), ilvB (DJ40_2282), ilvB (DJ40_90); acetolactate synthase I/III small subunit: ilvN (DJ40_1694), ilvN (DJ40_89); acetolactate synthase II small subunit: ilvM (DJ40_2281).
2. (S)-2-Acetolactate <=> 3-Hydroxy-3-methyl-2-oxobutanoic acid (R05071, EC 1.1.1.86). Catalysed by ketol-acid reductoisomerase: ilvC (DJ40_2271).
3. 3-Hydroxy-3-methyl-2-oxobutanoic acid => (R)-2,3-Dihydroxy-3-methylbutanoate. (R)-2,3-Dihydroxy-3-methylbutanoate + NADP+ <=> 3-Hydroxy-3-methyl-2-oxobutanoic acid + NADPH + H+ (R04440, EC 1.1.1.86). Catalysed by ketol-acid reductoisomerase: ilvC.
* Alternative to steps 2-3: (S)-2-Acetolactate => (R)-2,3-Dihydroxy-3-methylbutanoate. (R)-2,3-Dihydroxy-3-methylbutanoate + NADP+ <=> (S)-2-Acetolactate + NADPH + H+ (R04439, EC 1.1.1.86). Catalysed by ketol-acid reductoisomerase: ilvC.
4. (R)-2,3-Dihydroxy-3-methylbutanoate <=> 3-Methyl-2-oxobutanoic acid. (R)-2,3-Dihydroxy-3-methylbutanoate <=> 3-Methyl-2-oxobutanoic acid + H2O (R04441, EC 4.2.1.9). Catalysed by dihydroxy-acid dehydratase: ilvD (DJ40_2279).
5. 3-Methyl-2-oxobutanoic acid <=> L-Valine. L-Valine + 2-Oxoglutarate <=> 3-Methyl-2-oxobutanoic acid + L-Glutamate (R01214, EC 2.6.1.42). Catalysed by branched-chain amino acid aminotransferase: ilvE (DJ40_2280).
6. New starting compound: 2-Oxobutanoate <=> (S)-2-Aceto-2-hydroxybutanoate. Pyruvate + 2-Oxobutanoate <=> (S)-2-Aceto-2-hydroxybutanoate + CO2 (R08648, EC 2.2.1.6). Catalysed by acetolactate synthase I/II/III large subunit: ilvB; acetolactate synthase I/III small subunit: ilvN; acetolactate synthase II small subunit: ilvM.
7. (S)-2-Aceto-2-hydroxybutanoate <=> (R)-3-Hydroxy-3-methyl-2-oxopentanoate (R05069, EC 1.1.1.86). Catalysed by ketol-acid reductoisomerase: ilvC.
8. (R)-3-Hydroxy-3-methyl-2-oxopentanoate => (R)-2,3-Dihydroxy-3-methylpentanoate. (R)-2,3-Dihydroxy-3-methylpentanoate + NADP+ <=> (R)-3-Hydroxy-3-methyl-2-oxopentanoate + NADPH + H+ (R05068, EC 1.1.1.86). Catalysed by ketol-acid reductoisomerase: ilvC.
9. (R)-2,3-Dihydroxy-3-methylpentanoate <=> (S)-3-Methyl-2-oxopentanoic acid. (R)-2,3-Dihydroxy-3-methylpentanoate <=> (S)-3-Methyl-2-oxopentanoic acid + H2O (R05070, EC 4.2.1.9). Catalysed by dihydroxy-acid dehydratase: ilvD.
10. (S)-3-Methyl-2-oxopentanoic acid <=> L-Isoleucine. L-Isoleucine + 2-Oxoglutarate <=> (S)-3-Methyl-2-oxopentanoic acid + L-Glutamate (R02199, EC 2.6.1.42). Catalysed by branched-chain amino acid aminotransferase: ilvE.

Methionine salvage pathway (module M00034, complete in this genome):
1. L-Methionine <=> S-Adenosyl-L-methionine. Orthophosphate + Diphosphate + S-Adenosyl-L-methionine <=> ATP + L-Methionine + H2O (R00177, EC 2.5.1.6). Catalysed by S-adenosylmethionine synthetase: metK (DJ40_3308).
2. S-Adenosyl-L-methionine <=> S-Adenosylmethioninamine. S-Adenosyl-L-methionine + H+ <=> S-Adenosylmethioninamine + CO2 (R00178, EC 4.1.1.50). Catalysed by S-adenosylmethionine decarboxylase: speD (DJ40_1653).
3. S-Adenosylmethioninamine <=> 5'-Methylthioadenosine. S-Adenosylmethioninamine + Putrescine <=> 5'-Methylthioadenosine + Spermidine (R01920, EC 2.5.1.16). Catalysed by spermidine synthase: speE (DJ40_1652).
4. 5'-Methylthioadenosine <=> 5-Methylthio-D-ribose. 5'-Methylthioadenosine + H2O <=> Adenine + 5-Methylthio-D-ribose (R01401, EC 3.2.2.9). Catalysed by adenosylhomocysteine nucleosidase: mtnN (DJ40_1625).
5. 5-Methylthio-D-ribose <=> S-Methyl-5-thio-D-ribose 1-phosphate. ATP + 5-Methylthio-D-ribose <=> ADP + S-Methyl-5-thio-D-ribose 1-phosphate (R04143, EC 2.7.1.100). Catalysed by 5-methylthioribose kinase: mtnK (DJ40_1480).
* Alternative to steps 4-5: 5'-Methylthioadenosine <=> S-Methyl-5-thio-D-ribose 1-phosphate. 5'-Methylthioadenosine + Orthophosphate <=> Adenine + S-Methyl-5-thio-D-ribose 1-phosphate (R01402, EC 2.4.2.28). Catalysed by purine-nucleoside/S-methyl-5'-thioadenosine phosphorylase / adenosine deaminase: DJ40_1521.
6. S-Methyl-5-thio-D-ribose 1-phosphate <=> S-Methyl-5-thio-D-ribulose 1-phosphate (R04420, EC 5.3.1.23). Catalysed by methylthioribose-1-phosphate isomerase: mtnA (DJ40_1481).
7. S-Methyl-5-thio-D-ribulose 1-phosphate <=> 2,3-Diketo-5-methylthiopentyl-1-phosphate. S-Methyl-5-thio-D-ribulose 1-phosphate <=> 2,3-Diketo-5-methylthiopentyl-1-phosphate + H2O (R07392, EC 4.2.1.109). Catalysed by methylthioribulose-1-phosphate dehydratase: mtnB (DJ40_1484).
8. 2,3-Diketo-5-methylthiopentyl-1-phosphate <=> 2-Hydroxy-3-keto-5-methylthiopentenyl-1-phosphate. Reaction R07393. No gene is listed for this step.
9. 2-Hydroxy-3-keto-5-methylthiopentenyl-1-phosphate <=> 1,2-Dihydroxy-5-(methylthio)pent-1-en-3-one. Reaction R07394. No gene is listed for this step.
* Alternative to steps 8-9: 2,3-Diketo-5-methylthiopentyl-1-phosphate <=> 1,2-Dihydroxy-5-(methylthio)pent-1-en-3-one. 2,3-Diketo-5-methylthiopentyl-1-phosphate + H2O <=> 1,2-Dihydroxy-5-(methylthio)pent-1-en-3-one + Orthophosphate (R07395, EC 3.1.3.77). Catalysed by enolase-phosphatase E1: mtnC (DJ40_1483).
10. 1,2-Dihydroxy-5-(methylthio)pent-1-en-3-one <=> 4-Methylthio-2-oxobutanoic acid. 1,2-Dihydroxy-5-(methylthio)pent-1-en-3-one + Oxygen <=> 4-Methylthio-2-oxobutanoic acid + Formate (R07364, EC 1.13.11.54). Catalysed by 1,2-dihydroxy-3-keto-5-methylthiopentene dioxygenase: mtnD (DJ40_1482).
11. 4-Methylthio-2-oxobutanoic acid <=> L-Methionine. 4-Methylthio-2-oxobutanoic acid + L-Glutamate <=> L-Methionine + 2-Oxoglutarate (R07396, EC 2.6.1.57). Catalysed by aromatic-amino-acid transaminase: tyrB (DJ40_2032).

Heme biosynthesis, plants and bacteria, glutamate => heme (module M00121, complete in this genome):
1. L-Glutamate <=> L-Glutamyl-tRNA(Glu). tRNA(Glu) + L-Glutamate + ATP <=> L-Glutamyl-tRNA(Glu) + Diphosphate + AMP (R05578, EC 6.1.1.17). Catalysed by glutamyl-tRNA synthetase: gltX (DJ40_3831).
2. L-Glutamyl-tRNA(Glu) <=> (S)-4-Amino-5-oxopentanoate. L-Glutamyl-tRNA(Glu) + NADPH + H+ <=> (S)-4-Amino-5-oxopentanoate + tRNA(Glu) + NADP+ (R04109, EC 1.2.1.70). Catalysed by glutamyl-tRNA reductase: hemA (DJ40_307).
3. (S)-4-Amino-5-oxopentanoate <=> 5-Aminolevulinate. 5-Aminolevulinate <=> (S)-4-Amino-5-oxopentanoate (R02272, EC 5.4.3.8). Catalysed by glutamate-1-semialdehyde 2,1-aminomutase: hemL (DJ40_1630).
4. 5-Aminolevulinate <=> Porphobilinogen. 2 5-Aminolevulinate <=> Porphobilinogen + 2 H2O (R00036, EC 4.2.1.24). Catalysed by porphobilinogen synthase: DJ40_2159.
5. Porphobilinogen <=> Hydroxymethylbilane. 4 Porphobilinogen + H2O <=> Hydroxymethylbilane + 4 Ammonia (R00084, EC 2.5.1.61). Catalysed by hydroxymethylbilane synthase: hemC (DJ40_2235).
6. Hydroxymethylbilane <=> Uroporphyrinogen III. Hydroxymethylbilane <=> Uroporphyrinogen III + H2O (R03165, EC 4.2.1.75). Catalysed by uroporphyrinogen-III synthase: DJ40_2236.
7. Uroporphyrinogen III <=> Coproporphyrinogen III. Uroporphyrinogen III <=> Coproporphyrinogen III + 4 CO2 (R03197, EC 4.1.1.37). Catalysed by uroporphyrinogen decarboxylase: hemE (DJ40_2117).
8. Coproporphyrinogen III <=> Protoporphyrinogen IX. Coproporphyrinogen III + Oxygen <=> Protoporphyrinogen IX + 2 CO2 + 2 H2O (R03220, EC 1.3.3.3). Catalysed by coproporphyrinogen III oxidase: DJ40_3787. Alternatively: Coproporphyrinogen III + 2 S-Adenosyl-L-methionine <=> Protoporphyrinogen IX + 2 CO2 + 2 L-Methionine + 2 5'-Deoxyadenosine (R06895, EC 1.3.98.3). Catalysed by oxygen-independent coproporphyrinogen III oxidase: hemN (DJ40_2401).
9. Protoporphyrinogen IX <=> Protoporphyrin. Protoporphyrinogen IX + 3 Quinone <=> Protoporphyrin + 3 Hydroquinone (R09489, EC 1.3.5.3). Catalysed by menaquinone-dependent protoporphyrinogen oxidase: hemG (DJ40_2150).
10. Protoporphyrin <=> Heme. Protoporphyrin + Fe2+ <=> Heme + 2 H+ (R00310, EC 4.98.1.1). Catalysed by protoporphyrin/coproporphyrin ferrochelatase: hemH (DJ40_1362).

Histidine biosynthesis, PRPP => histidine (module M00026, complete in this genome):
1. 5-Phospho-alpha-D-ribose 1-diphosphate <=> 1-(5-Phospho-D-ribosyl)-ATP. 1-(5-Phospho-D-ribosyl)-ATP + Diphosphate <=> ATP + 5-Phospho-alpha-D-ribose 1-diphosphate (R01071, EC 2.4.2.17). Catalysed by ATP phosphoribosyltransferase: hisG (DJ40_651).
2. 1-(5-Phospho-D-ribosyl)-ATP <=> Phosphoribosyl-AMP. 1-(5-Phospho-D-ribosyl)-ATP + H2O <=> Phosphoribosyl-AMP + Diphosphate (R04035, EC 3.6.1.31). Catalysed by phosphoribosyl-AMP cyclohydrolase / phosphoribosyl-ATP pyrophosphohydrolase: hisE (DJ40_658).
3. Phosphoribosyl-AMP <=> 5-(5-Phospho-D-ribosylaminoformimino)-1-(5-phosphoribosyl)-imidazole-4-carboxamide. Phosphoribosyl-AMP + H2O <=> 5-(5-Phospho-D-ribosylaminoformimino)-1-(5-phosphoribosyl)-imidazole-4-carboxamide (R04037, EC 3.5.4.19). Catalysed by phosphoribosyl-AMP cyclohydrolase / phosphoribosyl-ATP pyrophosphohydrolase: hisE.
4. 5-(5-Phospho-D-ribosylaminoformimino)-1-(5-phosphoribosyl)-imidazole-4-carboxamide <=> N-(5'-Phospho-D-1'-ribulosylformimino)-5-amino-1-(5''-phospho-D-ribosyl)-4-imidazolecarboxamide (R04640, EC 5.3.1.16). Catalysed by phosphoribosylformimino-5-aminoimidazole carboxamide ribotide isomerase: hisA (DJ40_656).
5. N-(5'-Phospho-D-1'-ribulosylformimino)-5-amino-1-(5''-phospho-D-ribosyl)-4-imidazolecarboxamide <=> D-erythro-1-(Imidazol-4-yl)glycerol 3-phosphate. N-(5'-Phospho-D-1'-ribulosylformimino)-5-amino-1-(5''-phospho-D-ribosyl)-4-imidazolecarboxamide + L-Glutamine <=> D-erythro-1-(Imidazol-4-yl)glycerol 3-phosphate + 1-(5'-Phosphoribosyl)-5-amino-4-imidazolecarboxamide + L-Glutamate (R04558, EC 4.3.2.10). Catalysed by imidazole glycerol-phosphate synthase subunit HisF: hisF (DJ40_657); imidazole glycerol-phosphate synthase subunit HisH: hisH (DJ40_655).
6. D-erythro-1-(Imidazol-4-yl)glycerol 3-phosphate <=> 3-(Imidazol-4-yl)-2-oxopropyl phosphate. D-erythro-1-(Imidazol-4-yl)glycerol 3-phosphate <=> 3-(Imidazol-4-yl)-2-oxopropyl phosphate + H2O (R03457, EC 4.2.1.19). Catalysed by imidazoleglycerol-phosphate dehydratase / histidinol-phosphatase: hisB (DJ40_654).
7. 3-(Imidazol-4-yl)-2-oxopropyl phosphate <=> L-Histidinol phosphate. L-Histidinol phosphate + 2-Oxoglutarate <=> 3-(Imidazol-4-yl)-2-oxopropyl phosphate + L-Glutamate (R03243, EC 2.6.1.9). Catalysed by histidinol-phosphate aminotransferase: hisC (DJ40_653).
8. L-Histidinol phosphate <=> L-Histidinol. L-Histidinol phosphate + H2O <=> L-Histidinol + Orthophosphate (R03013, EC 3.1.3.15). Catalysed by imidazoleglycerol-phosphate dehydratase / histidinol-phosphatase: hisB.
9. L-Histidinol <=> L-Histidinal. L-Histidinol + NAD+ <=> L-Histidinal + NADH + H+ (R03012, EC 1.1.1.23). Catalysed by histidinol dehydrogenase: hisD (DJ40_652).
10. L-Histidinal <=> L-Histidine. L-Histidinal + H2O + NAD+ <=> L-Histidine + NADH + H+ (R01163, EC 1.1.1.23). Catalysed by histidinol dehydrogenase: hisD.

KDO2-lipid A biosynthesis, Raetz pathway, LpxL-LpxM type (module M00060, complete in this genome):
1. UDP-N-acetyl-alpha-D-glucosamine <=> UDP-3-O-(3-hydroxytetradecanoyl)-N-acetylglucosamine. (3R)-3-Hydroxytetradecanoyl-[acyl-carrier protein] + UDP-N-acetyl-alpha-D-glucosamine <=> Acyl-carrier protein + UDP-3-O-(3-hydroxytetradecanoyl)-N-acetylglucosamine (R04567, EC 2.3.1.129). Catalysed by UDP-N-acetylglucosamine acyltransferase: lpxA (DJ40_3490).
2. UDP-3-O-(3-hydroxytetradecanoyl)-N-acetylglucosamine <=> UDP-3-O-(3-hydroxytetradecanoyl)-D-glucosamine. UDP-3-O-(3-hydroxytetradecanoyl)-N-acetylglucosamine + H2O <=> UDP-3-O-(3-hydroxytetradecanoyl)-D-glucosamine + Acetate (R04587, EC 3.5.1.108). Catalysed by UDP-3-O-[3-hydroxymyristoyl] N-acetylglucosamine deacetylase: lpxC (DJ40_1676).
3. UDP-3-O-(3-hydroxytetradecanoyl)-D-glucosamine <=> UDP-2,3-bis(3-hydroxytetradecanoyl)glucosamine. UDP-3-O-(3-hydroxytetradecanoyl)-D-glucosamine + (3R)-3-Hydroxytetradecanoyl-[acyl-carrier protein] <=> UDP-2,3-bis(3-hydroxytetradecanoyl)glucosamine + Acyl-carrier protein (R04550, EC 2.3.1.191). Catalysed by UDP-3-O-[3-hydroxymyristoyl] glucosamine N-acyltransferase: lpxD (DJ40_3488).
4. UDP-2,3-bis(3-hydroxytetradecanoyl)glucosamine <=> Lipid X. UDP-2,3-bis(3-hydroxytetradecanoyl)glucosamine + H2O <=> UMP + Lipid X (R04549, EC 3.6.1.54). Catalysed by UDP-2,3-diacylglucosamine hydrolase: lpxH (DJ40_1265).
5. UDP-2,3-bis(3-hydroxytetradecanoyl)glucosamine + Lipid X <=> Lipid A disaccharide. UDP-2,3-bis(3-hydroxytetradecanoyl)glucosamine + Lipid X <=> UDP + Lipid A disaccharide (R04606, EC 2.4.1.182). Catalysed by lipid-A-disaccharide synthase: lpxB (DJ40_3491).
6. Lipid A disaccharide <=> 2,3,2'3'-Tetrakis(3-hydroxytetradecanoyl)-D-glucosaminyl-1,6-beta-D-glucosamine 1,4'-bisphosphate. ATP + Lipid A disaccharide <=> ADP + 2,3,2'3'-Tetrakis(3-hydroxytetradecanoyl)-D-glucosaminyl-1,6-beta-D-glucosamine 1,4'-bisphosphate (R04657, EC 2.7.1.130). Catalysed by tetraacyldisaccharide 4'-kinase: lpxK (DJ40_805).
7. 2,3,2'3'-Tetrakis(3-hydroxytetradecanoyl)-D-glucosaminyl-1,6-beta-D-glucosamine 1,4'-bisphosphate <=> 3-Deoxy-D-manno-octulosonyl-lipid IV(A). 2,3,2'3'-Tetrakis(3-hydroxytetradecanoyl)-D-glucosaminyl-1,6-beta-D-glucosamine 1,4'-bisphosphate + CMP-3-deoxy-D-manno-octulosonate <=> 3-Deoxy-D-manno-octulosonyl-lipid IV(A) + CMP (R04658, EC 2.4.99.12). Catalysed by 3-deoxy-D-manno-octulosonic-acid transferase: DJ40_2370.
8. 3-Deoxy-D-manno-octulosonyl-lipid IV(A) <=> KDO2-lipid IVA. 3-Deoxy-D-manno-octulosonyl-lipid IV(A) + CMP-3-deoxy-D-manno-octulosonate <=> KDO2-lipid IVA + CMP (R05074, EC 2.4.99.13). Catalysed by 3-deoxy-D-manno-octulosonic-acid transferase: DJ40_2370.
9. KDO2-lipid IVA <=> Lauroyl-KDO2-lipid IV(A). Dodecanoyl-[acyl-carrier protein] + KDO2-lipid IVA <=> Lauroyl-KDO2-lipid IV(A) + Acyl-carrier protein (R05146, EC 2.3.1.241). Catalysed by Kdo2-lipid IVA lauroyltransferase/acyltransferase: htrB (DJ40_4053).
10. Lauroyl-KDO2-lipid IV(A) <=> KDO2-lipid A. Tetradecanoyl-[acp] + Lauroyl-KDO2-lipid IV(A) <=> KDO2-lipid A + Acyl-carrier protein (R05075, EC 2.3.1.243). Catalysed by lauroyl-Kdo2-lipid IVA myristoyltransferase: msbB (DJ40_262).

Glycolysis (Embden-Meyerhof pathway), glucose => pyruvate (module M00001, complete in this genome):
1. alpha-D-Glucose <=> alpha-D-Glucose 6-phosphate. ATP + alpha-D-Glucose <=> ADP + alpha-D-Glucose 6-phosphate (R01786, EC 2.7.1.2). Catalysed by glucokinase: glk (DJ40_3842).
2. alpha-D-Glucose 6-phosphate <=> D-Fructose 6-phosphate. Reaction R13199 (pgi), as in step 9 of module M00004.
3. D-Fructose 6-phosphate <=> D-Fructose 1,6-bisphosphate. ATP + D-Fructose 6-phosphate <=> ADP + D-Fructose 1,6-bisphosphate (R00756, EC 2.7.1.11). Catalysed by 6-phosphofructokinase 1: pfkA (DJ40_2349).
4. D-Fructose 1,6-bisphosphate <=> Glycerone phosphate + D-Glyceraldehyde 3-phosphate (R01068, EC 4.1.2.13). Catalysed by fructose-bisphosphate aldolase, class II: DJ40_2592, fbaA (DJ40_3316).
5. Glycerone phosphate <=> D-Glyceraldehyde 3-phosphate. D-Glyceraldehyde 3-phosphate <=> Glycerone phosphate (R01015, EC 5.3.1.1). Catalysed by triosephosphate isomerase (TIM): tpiA (DJ40_2342).
6. D-Glyceraldehyde 3-phosphate <=> 3-Phospho-D-glyceroyl phosphate. D-Glyceraldehyde 3-phosphate + Orthophosphate + NAD+ <=> 3-Phospho-D-glyceroyl phosphate + NADH + H+ (R01061, EC 1.2.1.12). Catalysed by glyceraldehyde 3-phosphate dehydrogenase (phosphorylating): gap (DJ40_222).
7. 3-Phospho-D-glyceroyl phosphate <=> 3-Phospho-D-glycerate. ATP + 3-Phospho-D-glycerate <=> ADP + 3-Phospho-D-glyceroyl phosphate (R01512, EC 2.7.2.3). Catalysed by phosphoglycerate kinase: pgk (DJ40_3315).
8. 3-Phospho-D-glycerate <=> 2-Phospho-D-glycerate. 2-Phospho-D-glycerate <=> 3-Phospho-D-glycerate (R01518, EC 5.4.2.11, 5.4.2.12). Catalysed by 2,3-bisphosphoglycerate-dependent phosphoglycerate mutase: gpmA (DJ40_1077); 2,3-bisphosphoglycerate-independent phosphoglycerate mutase: gpmI (DJ40_2362); 2,3-bisphosphoglycerate-dependent phosphoglycerate mutase: DJ40_1773.
9. 2-Phospho-D-glycerate <=> Phosphoenolpyruvate. 2-Phospho-D-glycerate <=> Phosphoenolpyruvate + H2O (R00658, EC 4.2.1.11). Catalysed by enolase 1/2/3: eno (DJ40_1618).
10. Phosphoenolpyruvate <=> Pyruvate. ATP + Pyruvate <=> ADP + Phosphoenolpyruvate (R00200, EC 2.7.1.40). Catalysed by pyruvate kinase: pyk (DJ40_261), pyk (DJ40_4279).

Lysine biosynthesis, succinyl-DAP pathway, aspartate => lysine (module M00016, complete in this genome):
1. L-Aspartate <=> 4-Phospho-L-aspartate. ATP + L-Aspartate <=> ADP + 4-Phospho-L-aspartate (R00480, EC 2.7.2.4). Catalysed by aspartate kinase: DJ40_2756; bifunctional aspartokinase / homoserine dehydrogenase 1: thrA (DJ40_1768); bifunctional aspartokinase / homoserine dehydrogenase 2: metL (DJ40_2318).
2. 4-Phospho-L-aspartate <=> L-Aspartate 4-semialdehyde. L-Aspartate 4-semialdehyde + Orthophosphate + NADP+ <=> 4-Phospho-L-aspartate + NADPH + H+ (R02291, EC 1.2.1.11). Catalysed by aspartate-semialdehyde dehydrogenase: asd (DJ40_2605).
3. L-Aspartate 4-semialdehyde <=> (2S,4S)-4-Hydroxy-2,3,4,5-tetrahydrodipicolinate. L-Aspartate 4-semialdehyde + Pyruvate <=> (2S,4S)-4-Hydroxy-2,3,4,5-tetrahydrodipicolinate + H2O (R10147, EC 4.3.3.7). Catalysed by 4-hydroxy-tetrahydrodipicolinate synthase: dapA (DJ40_3757).
4. (2S,4S)-4-Hydroxy-2,3,4,5-tetrahydrodipicolinate <=> 2,3,4,5-Tetrahydrodipicolinate. 2,3,4,5-Tetrahydrodipicolinate + NAD+ + H2O <=> (2S,4S)-4-Hydroxy-2,3,4,5-tetrahydrodipicolinate + NADH + H+ (R04198, EC 1.17.1.8). Catalysed by 4-hydroxy-tetrahydrodipicolinate reductase: dapB (DJ40_1746). Alternatively: 2,3,4,5-Tetrahydrodipicolinate + NADP+ + H2O <=> (2S,4S)-4-Hydroxy-2,3,4,5-tetrahydrodipicolinate + NADPH + H+ (R04199, EC 1.17.1.8). Catalysed by 4-hydroxy-tetrahydrodipicolinate reductase: dapB.
5. 2,3,4,5-Tetrahydrodipicolinate <=> N-Succinyl-2-L-amino-6-oxoheptanedioate. Succinyl-CoA + 2,3,4,5-Tetrahydrodipicolinate + H2O <=> CoA + N-Succinyl-2-L-amino-6-oxoheptanedioate (R04365, EC 2.3.1.117). Catalysed by 2,3,4,5-tetrahydropyridine-2,6-dicarboxylate N-succinyltransferase: dapD (DJ40_3475).
6. N-Succinyl-2-L-amino-6-oxoheptanedioate <=> N-Succinyl-LL-2,6-diaminoheptanedioate. N-Succinyl-LL-2,6-diaminoheptanedioate + 2-Oxoglutarate <=> N-Succinyl-2-L-amino-6-oxoheptanedioate + L-Glutamate (R04475, EC 2.6.1.17). Catalysed by acetylornithine/N-succinyldiaminopimelate aminotransferase: argD (DJ40_2665).
7. N-Succinyl-LL-2,6-diaminoheptanedioate <=> LL-2,6-Diaminoheptanedioate. N-Succinyl-LL-2,6-diaminoheptanedioate + H2O <=> Succinate + LL-2,6-Diaminoheptanedioate (R02734, EC 3.5.1.18). Catalysed by succinyl-diaminopimelate desuccinylase: dapE (DJ40_3766).
8. LL-2,6-Diaminoheptanedioate <=> meso-2,6-Diaminoheptanedioate (R02735, EC 5.1.1.7). Catalysed by diaminopimelate epimerase: dapF (DJ40_2230).
9. meso-2,6-Diaminoheptanedioate <=> L-Lysine. meso-2,6-Diaminoheptanedioate <=> L-Lysine + CO2 (R00451, EC 4.1.1.20). Catalysed by diaminopimelate decarboxylase: lysA (DJ40_3434).

Methionine biosynthesis, aspartate => homoserine => methionine (module M00017, complete in this genome):
1. L-Aspartate <=> 4-Phospho-L-aspartate. Reaction R00480 (DJ40_2756, thrA, metL), as in step 1 of module M00016.
2. 4-Phospho-L-aspartate <=> L-Aspartate 4-semialdehyde. Reaction R02291 (asd), as in step 2 of module M00016.
3. L-Aspartate 4-semialdehyde <=> L-Homoserine. L-Homoserine + NAD+ <=> L-Aspartate 4-semialdehyde + NADH + H+ (R01773, EC 1.1.1.3). Catalysed by bifunctional aspartokinase / homoserine dehydrogenase 1: thrA; bifunctional aspartokinase / homoserine dehydrogenase 2: metL. Alternatively: L-Homoserine + NADP+ <=> L-Aspartate 4-semialdehyde + NADPH + H+ (R01775, EC 1.1.1.3). Catalysed by bifunctional aspartokinase / homoserine dehydrogenase 1: thrA; bifunctional aspartokinase / homoserine dehydrogenase 2: metL.
4. L-Homoserine <=> O-Succinyl-L-homoserine. Succinyl-CoA + L-Homoserine <=> CoA + O-Succinyl-L-homoserine (R01777, EC 2.3.1.46). Catalysed by homoserine O-succinyltransferase/O-acetyltransferase: metA (DJ40_2749).
5. O-Succinyl-L-homoserine <=> L-Cystathionine. O-Succinyl-L-homoserine + L-Cysteine <=> L-Cystathionine + Succinate (R03260, EC 2.5.1.48). Catalysed by cystathionine gamma-synthase: metB (DJ40_2319).
6. From the product of step 3: L-Homoserine <=> O-Phospho-L-homoserine. ATP + L-Homoserine <=> ADP + O-Phospho-L-homoserine (R01771, EC 2.7.1.39). Catalysed by homoserine kinase: thrB (DJ40_1767).
7. O-Phospho-L-homoserine <=> L-Cystathionine. Reaction R13363. No gene is listed for this step.
8. L-Cystathionine <=> L-Homocysteine. L-Cystathionine + H2O <=> L-Homocysteine + Ammonia + Pyruvate (R01286, EC 4.4.1.13). Catalysed by cysteine-S-conjugate beta-lyase: metC (DJ40_2073), metC (DJ40_3043); cysteine-S-conjugate beta-lyase: DJ40_106, patB (DJ40_3809).
9. L-Homocysteine <=> L-Methionine. 5-Methyltetrahydrofolate + L-Homocysteine <=> Tetrahydrofolate + L-Methionine (R00946, EC 2.1.1.13). Catalysed by 5-methyltetrahydrofolate--homocysteine methyltransferase: metH (DJ40_2754). Alternatively: 5-Methyltetrahydropteroyltri-L-glutamate + L-Homocysteine <=> Tetrahydropteroyltri-L-glutamate + L-Methionine (R04405, EC 2.1.1.14). Catalysed by 5-methyltetrahydropteroyltriglutamate--homocysteine methyltransferase: metE (DJ40_2173).

Riboflavin biosynthesis, plants and bacteria, GTP => riboflavin/FMN/FAD (module M00125, complete in this genome):
1. GTP <=> 2,5-Diamino-6-(5-phospho-D-ribosylamino)pyrimidin-4(3H)-one. GTP + 4 H2O <=> Formate + 2,5-Diamino-6-(5-phospho-D-ribosylamino)pyrimidin-4(3H)-one + 2 Orthophosphate (R00425, EC 3.5.4.25). Catalysed by GTP cyclohydrolase II: ribA (DJ40_160).
2. 2,5-Diamino-6-(5-phospho-D-ribosylamino)pyrimidin-4(3H)-one <=> 5-Amino-6-(5'-phosphoribosylamino)uracil. 2,5-Diamino-6-(5-phospho-D-ribosylamino)pyrimidin-4(3H)-one + H2O <=> 5-Amino-6-(5'-phosphoribosylamino)uracil + Ammonia (R03459, EC 3.5.4.26). Catalysed by diaminohydroxyphosphoribosylaminopyrimidine deaminase / 5-amino-6-(5-phosphoribosylamino)uracil reductase: ribD (DJ40_1423).
3. 5-Amino-6-(5'-phosphoribosylamino)uracil <=> 5-Amino-6-(5'-phospho-D-ribitylamino)uracil. 5-Amino-6-(5'-phospho-D-ribitylamino)uracil + NADP+ <=> 5-Amino-6-(5'-phosphoribosylamino)uracil + NADPH + H+ (R03458, EC 1.1.1.193). Catalysed by diaminohydroxyphosphoribosylaminopyrimidine deaminase / 5-amino-6-(5-phosphoribosylamino)uracil reductase: ribD.
4. 5-Amino-6-(5'-phospho-D-ribitylamino)uracil <=> 5-Amino-6-(1-D-ribitylamino)uracil. 5-Amino-6-(5'-phospho-D-ribitylamino)uracil + H2O <=> 5-Amino-6-(1-D-ribitylamino)uracil + Orthophosphate (R07280, EC 3.1.3.104). Catalysed by FMN hydrolase / 5-amino-6-(5-phospho-D-ribitylamino)uracil phosphatase: DJ40_2227.
5. New starting compound: D-Ribulose 5-phosphate <=> L-3,4-Dihydroxybutan-2-one 4-phosphate. D-Ribulose 5-phosphate <=> L-3,4-Dihydroxybutan-2-one 4-phosphate + Formate (R07281, EC 4.1.99.12). Catalysed by 3,4-dihydroxy 2-butanone 4-phosphate synthase: ribB (DJ40_3020).
6. 5-Amino-6-(1-D-ribitylamino)uracil + L-3,4-Dihydroxybutan-2-one 4-phosphate <=> 6,7-Dimethyl-8-(D-ribityl)lumazine. 5-Amino-6-(1-D-ribitylamino)uracil + L-3,4-Dihydroxybutan-2-one 4-phosphate <=> 6,7-Dimethyl-8-(D-ribityl)lumazine + 2 H2O + Orthophosphate (R04457, EC 2.5.1.78). Catalysed by 6,7-dimethyl-8-ribityllumazine synthase: ribH (DJ40_1422).
7. 6,7-Dimethyl-8-(D-ribityl)lumazine <=> Riboflavin. 2 6,7-Dimethyl-8-(D-ribityl)lumazine <=> Riboflavin + 5-Amino-6-(1-D-ribitylamino)uracil (R00066, EC 2.5.1.9). Catalysed by riboflavin synthase: ribE (DJ40_4285).
8. Riboflavin <=> FMN. ATP + Riboflavin <=> ADP + FMN (R00549, EC 2.7.1.26). Catalysed by riboflavin kinase / FMN adenylyltransferase: ribF (DJ40_1751).
9. FMN <=> FAD. ATP + FMN <=> Diphosphate + FAD (R00161, EC 2.7.7.2). Catalysed by riboflavin kinase / FMN adenylyltransferase: ribF.

Menaquinone biosynthesis, chorismate (+ polyprenyl-PP) => menaquinol (module M00116, complete in this genome):
1. Chorismate <=> Isochorismate (R01717, EC 5.4.4.2). Catalysed by menaquinone-specific isochorismate synthase: menF (DJ40_3982).
2. Isochorismate <=> 2-Succinyl-5-enolpyruvyl-6-hydroxy-3-cyclohexene-1-carboxylate. Isochorismate + 2-Oxoglutarate <=> 2-Succinyl-5-enolpyruvyl-6-hydroxy-3-cyclohexene-1-carboxylate + CO2 (R08165, EC 2.2.1.9). Catalysed by 2-succinyl-5-enolpyruvyl-6-hydroxy-3-cyclohexene-1-carboxylate synthase: menD (DJ40_3983).
3. 2-Succinyl-5-enolpyruvyl-6-hydroxy-3-cyclohexene-1-carboxylate <=> (1R,6R)-6-Hydroxy-2-succinylcyclohexa-2,4-diene-1-carboxylate. 2-Succinyl-5-enolpyruvyl-6-hydroxy-3-cyclohexene-1-carboxylate <=> (1R,6R)-6-Hydroxy-2-succinylcyclohexa-2,4-diene-1-carboxylate + Pyruvate (R08166, EC 4.2.99.20). Catalysed by 2-succinyl-6-hydroxy-2,4-cyclohexadiene-1-carboxylate synthase: menH (DJ40_3984).
4. (1R,6R)-6-Hydroxy-2-succinylcyclohexa-2,4-diene-1-carboxylate <=> 2-Succinylbenzoate. 2-Succinylbenzoate + H2O <=> (1R,6R)-6-Hydroxy-2-succinylcyclohexa-2,4-diene-1-carboxylate (R04031, EC 4.2.1.113). Catalysed by o-succinylbenzoate synthase: menC (DJ40_3986).
5. 2-Succinylbenzoate <=> 2-Succinylbenzoyl-CoA. ATP + 2-Succinylbenzoate + CoA <=> AMP + Diphosphate + 2-Succinylbenzoyl-CoA (R04030, EC 6.2.1.26). Catalysed by o-succinylbenzoate---CoA ligase: menE (DJ40_3987).
6. 2-Succinylbenzoyl-CoA <=> 1,4-Dihydroxy-2-naphthoyl-CoA. 2-Succinylbenzoyl-CoA <=> 1,4-Dihydroxy-2-naphthoyl-CoA + H2O (R07263, EC 4.1.3.36). Catalysed by naphthoate synthase: menB (DJ40_3985).
7. 1,4-Dihydroxy-2-naphthoyl-CoA <=> 1,4-Dihydroxy-2-naphthoate. 1,4-Dihydroxy-2-naphthoyl-CoA + H2O <=> 1,4-Dihydroxy-2-naphthoate + CoA (R07262, EC 3.1.2.28). Catalysed by 1,4-dihydroxy-2-naphthoyl-CoA hydrolase: ydiI (DJ40_4270).
8. 1,4-Dihydroxy-2-naphthoate + all-trans-Polyprenyl diphosphate <=> Demethylmenaquinol. all-trans-Polyprenyl diphosphate + 1,4-Dihydroxy-2-naphthoate <=> Demethylmenaquinol + Diphosphate + CO2 (R10757, EC 2.5.1.74). Catalysed by 1,4-dihydroxy-2-naphthoate polyprenyltransferase: menA (DJ40_2329).
9. Demethylmenaquinol <=> Menaquinol. Demethylmenaquinol + S-Adenosyl-L-methionine <=> Menaquinol + S-Adenosyl-L-homocysteine (R09736, EC 2.1.1.163). Catalysed by demethylmenaquinone methyltransferase / 2-methoxy-6-polyprenyl-1,4-benzoquinol methylase: ubiE (DJ40_2166).

Ubiquinone biosynthesis, prokaryotes, chorismate (+ polyprenyl-PP) => ubiquinol (module M00117, complete in this genome):
1. Chorismate <=> 4-Hydroxybenzoate. 4-Hydroxybenzoate + Pyruvate <=> Chorismate (R01302, EC 4.1.3.40). Catalysed by chorismate lyase: ubiC (DJ40_2043).
2. 4-Hydroxybenzoate + all-trans-Polyprenyl diphosphate <=> 4-Hydroxy-3-polyprenylbenzoate. all-trans-Polyprenyl diphosphate + 4-Hydroxybenzoate <=> 4-Hydroxy-3-polyprenylbenzoate + Diphosphate (R05000, EC 2.5.1.39). Catalysed by 4-hydroxybenzoate polyprenyltransferase: ubiA (DJ40_2042).
3. 4-Hydroxy-3-polyprenylbenzoate <=> 2-Polyprenylphenol. 2-Polyprenylphenol + CO2 <=> 4-Hydroxy-3-polyprenylbenzoate (R04985, EC 4.1.1.98). Catalysed by 4-hydroxy-3-polyprenylbenzoate decarboxylase: ubiD (DJ40_2157); flavin prenyltransferase: DJ40_3933.
4. 2-Polyprenylphenol <=> 2-Polyprenyl-6-hydroxyphenol. 2-Polyprenylphenol + NADPH + H+ + Oxygen <=> 2-Polyprenyl-6-hydroxyphenol + NADP+ + H2O (R08768, EC 1.14.13.240). Catalysed by 2-polyprenylphenol 6-hydroxylase: DJ40_3328.
5. 2-Polyprenyl-6-hydroxyphenol <=> 2-Polyprenyl-6-methoxyphenol. 2-Polyprenyl-6-hydroxyphenol + S-Adenosyl-L-methionine <=> 2-Polyprenyl-6-methoxyphenol + S-Adenosyl-L-homocysteine (R08769, EC 2.1.1.222). Catalysed by 2-polyprenyl-6-hydroxyphenyl methylase / 3-demethylubiquinone-9 3-methyltransferase: ubiG (DJ40_984).
6. 2-Polyprenyl-6-methoxyphenol <=> 2-Methoxy-6-all-trans-polyprenyl-1,4-benzoquinol. 2-Polyprenyl-6-methoxyphenol + Oxygen <=> 2-Methoxy-6-all-trans-polyprenyl-1,4-benzoquinol + H2O (R12658, EC 1.14.13.-). Catalysed by 2-octaprenyl-6-methoxyphenol hydroxylase: ubiH (DJ40_3327).
